Exchange and demand reactions in Lactiplantibacillus paraplantarum
Subsystem of Lactobacillus paraplantarum L-ZS9 (Tjmoutinho/Lactobacillus), a genome-scale metabolic model of Lactiplantibacillus paraplantarum. It holds 101 reactions.

Boundary reactions, extracellular, both ways: H+; L-methionine R-oxide; Pb; Glycine; L-alanylglycine; ala-L-Thr-L; ala-L-glu-L; Salicin; Cd2+; GLUM; D-Fructose; Glycerol-3-phosphate; H2O; L-Glutamate; Na+; Cu2+; L-Arabinose; D-Mannitol; Cys-Gly; GLCN; NH3; Fe2+; Maltose; Glycerol; Gly-Met; Phosphate; L-Methionine; Choline sulfate; Zn2+; Choline; ala-L-asp-L; D-Glucose; Sucrose; Dulcose; Gly-Phe; D-Serine; L-Serine; Xylose; Ferrichrome; D-Methionine; N-Acetyl-D-glucosamine; Butyro-betaine; Gly-Cys; Ursin; XAN; Gly-Gln; Allantoin; Riboflavin; Sorbitol; D-Alanine; Galactose; L-Malate; 2-Oxoglutarate; Cytosine; Mg; D-Mannose; Thiamin; L-Lactate; L-Lysine; BET; Gly-Tyr; fe3; Mn2+; Co2+; ARSENOBETAINE; L-Methionine S-oxide; Hg2+; Ala-Leu; gly-asp-L; TRHL; D-Ribose; HYXN; crotonobetaine; gly-pro-L; Gly-Leu; BIOT; O2; gly-glu-L; Ala-Gln; Uracil; L-Glutamine; met-L-ala-L; gly-asn-L; K+; Ala-His; CELB; CO2; Sulfate; Heme; Spermidine; Menaquinone 7; PAN; Nicotinamide ribonucleotide; L-Isoleucine; Cl-; ocdca; Lanosterol; L-Valine; Ca2+; Folate.
Boundary reactions, cytosol, both ways: Biomass.